Lactobacillus saniviri JCM 17471 = DSM 24301 (Tjmoutinho/Lactobacillus): Alanine, aspartate and glutamate metabolism
Organism: Lacticaseibacillus saniviri JCM 17471 = DSM 24301
10 reactions and 13 genes.
The model file names no subsystems; reactions are grouped by the subsystem or pathway that their identifiers have in BiGG, VMH, KEGG or MetaCyc, so a group may be only a fragment of its pathway.

- H2O + NADP + 4-Oxobutanoate → NADPH + Succinate + 2 H+ in the cytosol. Succinate-semialdehyde:NADP+ oxidoreductase (EC 1.2.1.16, 1.2.1.79), encoded by 1293598_._3_._peg_._788 or 1293598_._3_._peg_._789.
- H2O + N-Acetyl-L-aspartate ⇌ Acetate + L-Aspartate in the cytosol. N-Acetyl-L-aspartate amidohydrolase (EC 3.5.1.15), encoded by 1293598_._3_._peg_._2384.
- 2-Oxoglutarate + L-Aspartate ⇌ L-Glutamate + Oxaloacetate in the cytosol. L-Aspartate:2-oxoglutarate aminotransferase (EC 2.6.1.1), encoded by 1293598_._3_._peg_._715 or 1293598_._3_._peg_._85.
- ATP + NH3 + L-Glutamate → ADP + Phosphate + L-Glutamine + H+ in the cytosol. L-Glutamate:ammonia ligase (ADP-forming) (EC 6.3.1.2), encoded by 1293598_._3_._peg_._1660 or 1293598_._3_._peg_._1661.
- ATP + L-Aspartate + Citrulline ⇌ PPi + AMP + 2 H+ + L-Argininosuccinate in the cytosol. L-Citrulline:L-aspartate ligase (AMP-forming) (EC 6.3.4.5), encoded by 1293598_._3_._peg_._543.
- L-Argininosuccinate ⇌ L-Arginine + Fumarate in the cytosol. 2-(Nomega-L-arginino)succinate arginine-lyase (fumarate-forming) (EC 4.3.2.1), encoded by 1293598_._3_._peg_._541 or 1293598_._3_._peg_._542.
- NH3 + Fumarate → L-Aspartate in the cytosol. L-Aspartate ammonia-lyase (EC 3.5.1.38, 4.3.1.1), no gene assigned.
- H2O + NAD + 4-Oxobutanoate → NADH + Succinate + 2 H+ in the cytosol. Succinate-semialdehyde:NAD+ oxidoreductase (EC 1.2.1.16, 1.2.1.24), encoded by 1293598_._3_._peg_._788 or 1293598_._3_._peg_._789.
- H2O + 2 ATP + CO2 + NH3 ⇌ 2 ADP + Phosphate + 3 H+ + Carbamoylphosphate in the cytosol. Carbon-dioxide:ammonia ligase (ADP-forming,carbamate-phosphorylating) (EC 6.3.4.16, 6.3.4.16-), encoded by 1293598_._3_._peg_._2624.
- H2O + L-Asparagine → NH3 + L-Aspartate in the cytosol. L-Asparagine amidohydrolase (EC 3.5.1.1, 3.5.1.38), encoded by 1293598_._3_._peg_._896 or 1293598_._3_._peg_._897.